Cardiolipin Biosynthesis CL(22:5(7Z,10Z,13Z,16Z,19Z)/18:0/14:0/18:0) (SMP0239049)

Organism: Homo sapiens
Category: Metabolite Pathway / Metabolic

Summary:
Cardiolipin (CL) is an important component of the inner mitochondrial membrane where it constitutes about 20% of the total lipid composition. It is essential for the optimal function of numerous enzymes that are involved in mitochondrial energy metabolism (Wikipedia). Cardiolipin biosynthesis occurs mainly in the mitochondria, but there also exists an alternative synthesis route for CDP-diacylglycerol that takes place in the endoplasmic reticulum. This second route may supplement this pathway. All membrane-localized enzymes are coloured dark green in the image. First, dihydroxyacetone phosphate (or glycerone phosphate) from glycolysis is used by the cytosolic enzyme glycerol-3-phosphate dehydrogenase [NAD(+)] to synthesize sn-glycerol 3-phosphate. Second, the mitochondrial outer membrane enzyme glycerol-3-phosphate acyltransferase esterifies an acyl-group to the sn-1 position of sn-glycerol 3-phosphate to form 1-acyl-sn-glycerol 3-phosphate (lysophosphatidic acid or LPA). Third, the enzyme 1-acyl-sn-glycerol-3-phosphate acyltransferase converts LPA into phosphatidic acid (PA or 1,2-diacyl-sn-glycerol 3-phosphate) by esterifying an acyl-group to the sn-2 position of the glycerol backbone. PA is then transferred to the inner mitochondrial membrane to continue cardiolipin synthesis. Fourth, magnesium-dependent phosphatidate cytidylyltransferase catalyzes the conversion of PA into CDP-diacylglycerol. Fifth, CDP-diacylglycerol--glycerol-3-phosphate 3-phosphatidyltransferase synthesizes phosphatidylglycerophosphate (PGP). Sixth, phosphatidylglycerophosphatase and protein-tyrosine phosphatase dephosphorylates PGP to form phosphatidylglycerol (PG). Last, cardiolipin synthase catalyzes the synthesis of cardiolipin by transferring a phosphatidyl group from a second CDP-diacylglycerol to PG. It requires a divalent metal cation cofactor.

Reactions among these elements:
1. Dihydroxyacetone phosphate + NADH => Glycerol 3-phosphate + NAD; catalysed by Glycerol-3-phosphate dehydrogenase [NAD(+)], cytoplasmic (GPD1)
2. Clupanodonoyl-CoA + Glycerol 3-phosphate => Coenzyme A + LysoPA(22:5(7Z,10Z,13Z,16Z,19Z)/0:0); catalysed by Glycerol-3-phosphate acyltransferase (GPAM)
3. LysoPA(22:5(7Z,10Z,13Z,16Z,19Z)/0:0) + Stearoyl-CoA => PA(22:5(7Z,10Z,13Z,16Z,19Z)/18:0) + Coenzyme A; catalysed by 1-Acyl-sn-glycerol-3-phosphate acyltransferase epsilon (AGPAT5)
4. Cytidine triphosphate + PA(22:5(7Z,10Z,13Z,16Z,19Z)/18:0) => Pyrophosphate + CDP-DG(22:5(7Z,10Z,13Z,16Z,19Z)/18:0); catalysed by Phosphatidate cytidylyltransferase 2 (CDS2)
5. CDP-DG(22:5(7Z,10Z,13Z,16Z,19Z)/18:0) + Glycerol 3-phosphate => PGP(22:5(7Z,10Z,13Z,16Z,19Z)/18:0) + Cytidine monophosphate; catalysed by CDP-diacylglycerol--glycerol-3-phosphate 3-phosphatidyltransferase, mitochondrial (PGS1)

Proteins:
Glycerol-3-phosphate dehydrogenase [NAD(+)], cytoplasmic (GPD1, P21695); 1-Acyl-sn-glycerol-3-phosphate acyltransferase epsilon (AGPAT5, Q9NUQ2); Phosphatidate cytidylyltransferase 2 (CDS2, O95674); CDP-diacylglycerol--glycerol-3-phosphate 3-phosphatidyltransferase, mitochondrial (PGS1, Q32NB8); Phosphatidylglycerophosphatase and protein-tyrosine phosphatase 1 (PTPMT1, Q8WUK0); Cardiolipin synthase (CRLS1, Q9UJA2); Glycerol-3-phosphate acyltransferase

Genes in the diagram:
GPAM

Metabolites:
CDP-DG(14:0/18:0); CDP-DG(22:5(7Z,10Z,13Z,16Z,19Z)/18:0); Clupanodonoyl-CoA; Coenzyme A; Cytidine monophosphate; Cytidine triphosphate; Dihydroxyacetone phosphate; Glycerol 3-phosphate; Hydrogen Ion; LysoPA(22:5(7Z,10Z,13Z,16Z,19Z)/0:0); NAD; NADH; PA(22:5(7Z,10Z,13Z,16Z,19Z)/18:0); PG(16:0/16:0); PGP(22:5(7Z,10Z,13Z,16Z,19Z)/18:0); Phosphate; Pyrophosphate; Stearoyl-CoA; Water

References:
PMID 16678169, PMID 21173190, PMID 22409430, PMID 18238778, PMID 16460752, PMID 24549054, PMID 7772607, PMID 14702039, PMID 17974005